Gut microbiome atlas model msp_0340: Terpenoid backbone biosynthesis
Organism: [Clostridium] leptum (metagenomic species pangenome msp_0340)
17 reactions.
The model file names no subsystems; reactions are grouped by the subsystem or pathway that their identifiers have in BiGG, VMH, KEGG or MetaCyc, so a group may be only a fragment of its pathway.

1. (R)-Mevalonate:NAD+ oxidoreductase (CoA-acetylating) (rxn01500), EC 1.1.1.88
   2 NAD + CoA + Mevalonic acid ⇌ 2 NADH + 2 H+ + HMG-CoA  (cytosol)

2. ATP:(R)-mevalonate 5-phosphotransferase (rxn01607), EC 2.7.1.36
   ATP + Mevalonic acid → ADP + 5-phosphomevalonate  (cytosol)

3. ATP:(R)-5-phosphomevalonate phosphotransferase (rxn02322), EC 2.7.4.2
   ATP + 5-phosphomevalonate ⇌ ADP + 5-diphosphomevalonate  (cytosol)

4. ATP:(R)-5-diphosphomevalonate carboxy-lyase (dehydrating) (rxn00829), EC 4.1.1.33
   ATP + 5-diphosphomevalonate → ADP + Phosphate + CO2 + Isopentenyldiphosphate  (cytosol)

5. Isopentenyl-diphosphate delta3-delta2-isomerase (rxn00830), EC 5.3.3.2
   Isopentenyldiphosphate ⇌ DMAPP  (cytosol)

6. Dimethylallyl-diphosphate:isopentenyl-diphosphate (rxn01213), EC 2.5.1.1, 2.5.1.10, 2.5.1.29
   Isopentenyldiphosphate + DMAPP → PPi + Geranyldiphosphate  (cytosol)

7. Geranyl-diphosphate:isopentenyl-diphosphate geranyltrans-transferase (rxn01466), EC 2.5.1.1, 2.5.1.10, 2.5.1.29
   Isopentenyldiphosphate + Geranyldiphosphate → PPi + Farnesyldiphosphate  (cytosol)

8. trans,trans-Farnesyl-diphosphate:isopentenyl-diphosphate (rxn01486), EC 2.5.1.29
   Isopentenyldiphosphate + Farnesyldiphosphate → PPi + Geranylgeranyl diphosphate  (cytosol)

9. decaprenyl synthase (rxn10785), EC 2.5.1.91
   7 Isopentenyldiphosphate + Farnesyldiphosphate → 7 PPi + all trans Decaprenyl diphosphate  (cytosol)

10. di-trans,poly-cis-Decaprenyl-diphosphate:isopentenyl-diphosphate (rxn04308), EC 2.5.1.31
   7 Isopentenyldiphosphate + trans,trans,cis-Geranylgeranyl diphosphate → 7 PPi + Bactoprenyl diphosphate  (cytosol)

11. CTP: 2-C-Methyl-D-erythritol 4-phosphate cytidylyltransferase (rxn03907), EC 2.7.7.60
   CTP + 2-C-methyl-D-erythritol4-phosphate ⇌ PPi + 4--cytidine5-diphospho-2-C-methyl-D-erythritol  (cytosol)

12. ATP: 4-(Cytidine 5'-diphospho)-2-C-methyl-D-erythritol (rxn03908), EC 2.7.1.148
   ATP + 4--cytidine5-diphospho-2-C-methyl-D-erythritol ⇌ ADP + 2-phospho-4--cytidine5-diphospho-2-C-methyl-D-erythritol  (cytosol)

13. 2-Phospho-4-(cytidine 5'-diphospho)-2-C-methyl-D-erythritol (rxn03910), EC 4.6.1.12
   CMP + 2-C-methyl-D-erythritol2-4-cyclodiphosphate → 2-phospho-4--cytidine5-diphospho-2-C-methyl-D-erythritol  (cytosol)

14. 1-Deoxy-D-xylulose-5-phosphate isomeroreductase (rxn03958), EC 1.1.1.267
   NADP + 2-C-methyl-D-erythritol4-phosphate ⇌ NADPH + H+ + 1-deoxy-D-xylulose5-phosphate  (cytosol)

15. (E)-4-hydroxy-3-methylbut-2-en-1-yl-diphosphate:oxidized ferredoxinoxidoreductase (hydrating) (rxn14070), EC 1.17.7.1
   2-C-methyl-D-erythritol2-4-cyclodiphosphate + 2 Reducedferredoxin ⇌ H2O + 1-Hydroxy-2-methyl-2-butenyl 4-diphosphate + 2 Oxidizedferredoxin  (cytosol)

16. isopentenyl-diphosphate:NAD(P)+ oxidoreductase (rxn04113), EC 1.17.1.2
   NADPH + H+ + 1-Hydroxy-2-methyl-2-butenyl 4-diphosphate → H2O + NADP + Isopentenyldiphosphate  (cytosol)

17. 1-hydroxy-2-methyl-2-(E)-butenyl 4-diphosphate reductase (dmpp) (rxn08352), EC 1.17.1.2
   NADH + H+ + 1-Hydroxy-2-methyl-2-butenyl 4-diphosphate → H2O + NAD + DMAPP  (cytosol)